AGORA2 Faecalibacterium prausnitzii M21 2: Glyoxylate and dicarboxylate metabolism
Organism: Faecalibacterium prausnitzii M21 2
7 reactions and 8 genes.

reaction | equation | compartment | EC | gene rule | PMID
FDH: Formate Dehydrogenase | Formate + NAD+ → CO2 + NADH | cytosol | 1.2.1.2 | g.1374.peg.746 | -
GLYCK2: Glycerate Kinase | ATP + D-glycerate → D-Glycerate 2-phosphate + ADP + H+ | cytosol | 2.7.1.165, 2.7.1.31 | g.1374.peg.2774 | -
GLYCLTDx: Glycolate dehydrogenase (NAD) | glyoxylate + H+ + NADH → glycolate + NAD+ | cytosol | 1.1.1.26 | (g.1374.peg.1448 and g.1374.peg.1448) or g.1374.peg.1448 | -
GLYCLTDy: Glycolate Dehydrogenase (NADP) | glyoxylate + H+ + NADPH → glycolate + NADP+ | cytosol | 1.1.1.79 | g.1374.peg.1448 and g.1374.peg.1448 | -
LCARS: lacaldehyde reductase (S-propane-1,2-diol forming) | H+ + (S)-lactaldehyde + NADH ⇌ (S)-propane-1,2-diol + NAD+ | cytosol | 1.1.1.77 | g.1374.peg.2043 or g.1374.peg.2043 | -
PGLYCP: Phosphoglycolate Phosphatase | 2-phosphonatoglycolate(3-) + H2O → glycolate + phosphate | cytosol | 3.1.3.18 | g.1374.peg.183 or g.1374.peg.910 | -
TARTD: L(+)-tartrate dehydratase | L-tartrate → H2O + Oxaloacetate | cytosol | 4.2.1.32 | g.1374.peg.2490 or g.1374.peg.2467 | -